One subsystem of MOLT_4_Zielinski_2017_core (PhysiCelldFBA/dfba_sbml_models), a genome-scale metabolic model of Homo sapiens: 7 reactions and 16 genes.
The model file names no subsystems; reactions are grouped by the subsystem or pathway that their identifiers have in BiGG, VMH, KEGG or MetaCyc, so a group may be only a fragment of its pathway.

- D-Glucose [extracellular space] ⇌ D-Glucose [cytosol]. glucose transport (uniport), encoded by SLC2A7 or SLC2A8 or SLC2A9 or SLC2A9 or SLC2A10 or SLC2A11 or SLC2A12 or SLC2A2 or SLC2A1 or SLC2A3 or SLC2A4 or SLC2A6 or SLC2A14.
- Ornithine [extracellular space] ⇌ Ornithine [cytosol]. ornithine transport via diffusion (extracellular to cytosol), encoded by SLC7A1 or SLC7A2 or SLC7A3.
- Ammonium [cytosol] ⇌ Ammonium [mitochondrion]. r0838, encoded by HIBCH.
- L-Malate [extracellular space] ⇌ L-Malate [cytosol]. MAL Lte, no gene assigned.
- L-2-Amino-3-oxobutanoate [cytosol] ⇌ L-2-Amino-3-oxobutanoate [mitochondrion]. 2AOBUTtm, no gene assigned.
- potassium [cytosol] → potassium [extracellular space]. Kt, no gene assigned.
- R group 1 Coenzyme A homo sapiens [cytosol] ⇌ R group 1 Coenzyme A homo sapiens [endoplasmic reticulum]. R1coa_hs_ter, no gene assigned.

Genes: SLC2A7, SLC2A8, SLC2A9, SLC2A10, SLC2A11, SLC2A12, SLC2A2, SLC2A1, SLC2A3, SLC2A4, SLC2A6, SLC2A14, SLC7A1, SLC7A2, SLC7A3, HIBCH

Subsystem: Transport